One subsystem of BF (cumbof/muODE), a genome-scale metabolic model of an organism or community that the file does not name: 3 reactions and 1 gene.

- ATP + CoA + Acetate => H+ + AMP + PPi + Acetyl-CoA in the cytosol. Acetate:CoA ligase (AMP-forming) (EC 6.2.1.1), encoded by CR626927_1_453.
- ATP + Acetate => PPi + Acetyl adenylate in the cytosol. ATP:acetate adenylyltransferase (EC 6.2.1.1), encoded by CR626927_1_453.
- CoA + Acetyl adenylate => H+ + AMP + Acetyl-CoA in the cytosol. acetyl adenylate:CoA acetyltransferase (EC 6.2.1.1), encoded by CR626927_1_453.

Subsystem: acetate conversion to acetyl-CoA